One subsystem of iCN718 strain model 470.2026, a genome-scale metabolic model of Acinetobacter baumannii strain 470.2026: 14 reactions and 13 genes.

- GTP C10H12N5O14P3 + H2O => 2-Amino-4-hydroxy-6-(erythro-1,2,3-trihydroxypropyl)dihydropteridine triphosphate + Formate + H+ in the cytosol. GTP cyclohydrolase I (EC 3.5.4.16), encoded by ABAYE1113.
- 2-Amino-4-hydroxy-6-(erythro-1,2,3-trihydroxypropyl)dihydropteridine triphosphate => 6-Pyruvoyl-5,6,7,8-tetrahydropterin + Inorganic triphosphate in the cytosol. 6-pyruvoyltetrahydropterin synthase (EC 4.2.3.12), encoded by ABAYE2067.
- 2-Amino-4-hydroxy-6-(erythro-1,2,3-trihydroxypropyl)dihydropteridine triphosphate + 3 H2O <=> Dihydroneopterin + 2 H+ + 3 Phosphate in the cytosol. Alkaline phosphatase  Dihydroneopterin (EC 3.1.3.1), encoded by ABAYE0811.
- Dihydroneopterin <=> 2 Amino 4 hydroxy 6 hydroxymethyl 7 8 dihydropteridine C7H9N5O2 + Glycolaldehyde in the cytosol. Dihydroneopterin aldolase, encoded by ABAYE1417.
- 2 Amino 4 hydroxy 6 hydroxymethyl 7 8 dihydropteridine C7H9N5O2 + ATP C10H12N5O13P3 => 2 Amino 4 hydroxy 6 hydroxymethyl 7 8 dihydropteridine diphosphate C7H8N5O8P2 + AMP C10H12N5O7P + H+ in the cytosol. 2-amino-4-hydroxy-6-hydroxymethyldihydropteridine diphosphokinase, encoded by ABAYE1418 or ABAYE3176.
- 2 Amino 4 hydroxy 6 hydroxymethyl 7 8 dihydropteridine diphosphate C7H8N5O8P2 + 4-Aminobenzoate => Dihydropteroate in the cytosol. DHPSSS, encoded by ABAYE0807.
- ATP C10H12N5O13P3 + Dihydropteroate + L-Glutamate => ADP C10H12N5O10P2 + 7,8-Dihydrofolate + H+ + Phosphate in the cytosol. Dihydrofolate synthase (EC 6.3.2.12, 6.3.2.17), encoded by ABAYE0615.
- 2 Amino 4 hydroxy 6 hydroxymethyl 7 8 dihydropteridine C7H9N5O2 + 4-Aminobenzoate => Dihydropteroate + H2O in the cytosol. Dihydropteroate synthase, encoded by ABAYE0807.
- Dihydroneopterin monophosphate + H2O => Dihydroneopterin + Phosphate in the cytosol. Dihydroneopterin monophosphate dephosphorylase (EC 3.6.1, 3.6.1.-), encoded by ABAYE3429.
- Chorismate + L-Glutamine => 4-amino-4-deoxychorismate + L-Glutamate in the cytosol. 4-amino-4-deoxychorismate synthase (EC 2.6.1.85), encoded by ABAYE0931.
- 4-amino-4-deoxychorismate => 4-Aminobenzoate + H+ + Pyruvate in the cytosol. 4-aminobenzoate synthase (EC 4.1.3.38), encoded by ABAYE3129.
- Folate + H+ + NADH => 7,8-Dihydrofolate + NAD+ in the cytosol. Dihydrofolate:NAD+ oxidoreductase (EC 1.5.1.3), encoded by ABAYE3315 or ABAYE3644.
- Folate + 2 H+ + 2 NADH => 2 NAD+ + 5,6,7,8-Tetrahydrofolate in the cytosol. 5,6,7,8-Tetrahydrofolate:NAD+ oxidoreductase (EC 1.5.1.3), encoded by ABAYE3315 or ABAYE3644.
- Folate + 2 H+ + 2 NADPH => 2 NADP+ + 5,6,7,8-Tetrahydrofolate in the cytosol. 5,6,7,8-Tetrahydrofolate:NADP+ oxidoreductase (EC 1.5.1.3), encoded by ABAYE3315 or ABAYE3644.

Genes: ABAYE1113, ABAYE3429, ABAYE1417, ABAYE1418, ABAYE3176, ABAYE3129, ABAYE0931, ABAYE0807, ABAYE0615, ABAYE3315, ABAYE3644, ABAYE2067, ABAYE0811

Subsystem: Folate biosynthesis